Aminosugar metabolism in Fusobacterium nucleatum subsp animalis D11
Subsystem of AGORA2 Fusobacterium nucleatum subsp animalis D11, a genome-scale metabolic model of Fusobacterium nucleatum subsp animalis D11, version 2.01. It holds 12 reactions and 13 genes.

1. N-Acetylneuraminate lyase (ACNML), EC 4.1.3.3
   N-acetylneuraminate → N-acetyl-D-mannosamine + Pyruvate  (cytosol)
   Genes: 556264.3.peg.1089

2. N-Acetyl-D-Mannosamine Kinase (AMANK), EC 2.7.1.60
   N-acetyl-D-mannosamine + ATP → N-acetyl-D-mannosamine 6-phosphate(2-) + ADP + H+  (cytosol)
   Genes: 556264.3.peg.1088

3. N-acetylmannosamine 6-phosphate epimerase (AMANAPEr), EC 5.1.3.9
   N-acetyl-D-mannosamine 6-phosphate(2-) ⇌ N-acetyl-D-glucosamine 6-phosphate(2-)  (cytosol)
   Genes: 556264.3.peg.1090 or 556264.3.peg.1697

4. N-Acetylglucosamine-6-Phosphate Deacetylase (AGDC), EC 3.5.1.25
   N-acetyl-D-glucosamine 6-phosphate(2-) + H2O → Acetate + D-Glucosamine 6-phosphate  (cytosol)
   Genes: 556264.3.peg.1986

5. Glucosamine-6-Phosphate Deaminase (G6PDA), EC 3.5.99.6
   D-Glucosamine 6-phosphate + H2O → D-Fructose 6-phosphate + Ammonium  (cytosol)
   Genes: 556264.3.peg.239

6. Glutamine-Fructose-6-Phosphate Transaminase (GF6PTA), EC 2.6.1.16
   D-Fructose 6-phosphate + L-glutamine → D-Glucosamine 6-phosphate + L-glutamate  (cytosol)
   Genes: 556264.3.279.peg

7. UDP-N-acetyl-D-glucosamine 2-epimerase (Hydrolysis) (UAG2EMA), EC 3.2.1.183, 5.1.3.14, 5.1.3.7
   H2O + UDP-N-acetyl-alpha-D-glucosamine(2-) ⇌ N-acetyl-D-mannosamine + H+ + UDP  (cytosol)
   Genes: 556264.3.peg.2219

8. UDP-N-Acetylglucosamine Diphosphorylase (UAGDP), EC 2.7.7.23
   N-Acetyl-D-glucosamine 1-phosphate + H+ + UTP → Diphosphate + UDP-N-acetyl-alpha-D-glucosamine(2-)  (cytosol)
   Genes: 556264.3.1806_5_4.peg

9. UDP-N-acetylglucosamine 2-epimerase (UAG2E), EC 5.1.3.14
   UDP-N-acetyl-alpha-D-glucosamine(2-) ⇌ UDP-N-acetyl-D-mannosamine  (cytosol)
   Genes: 556264.3.peg.2219

10. UDP-N-Acetylglucosamine 4-Epimerase (UAG4E), EC 5.1.3.7
   UDP-N-acetyl-alpha-D-glucosamine(2-) ⇌ UDP-N-acetyl-D-galactosamine(2-)  (cytosol)
   Genes: 556264.3.peg.1200 and 556264.3.peg.1693

11. UDP-N-acetylglucosamine acyltransferase (UAGAAT), EC 2.3.1.129
   (R)-3-Hydroxytetradecanoyl-[acyl-carrier protein] + UDP-N-acetyl-alpha-D-glucosamine(2-) ⇌ acyl carrier protein + UDP-3-O-(3-hydroxytetradecanoyl)-N-acetylglucosamine  (cytosol)
   Genes: 556264.3.peg.2002

12. UDP-N-acetylglucosamine 1-carboxyvinyltransferase (EC 2.5.1.7) (UAGCVT_r)
   Phosphoenolpyruvate + UDP-N-acetyl-alpha-D-glucosamine(2-) ⇌ phosphate + UDP-N-acetyl-3-O-(1-carboxyvinyl)-D-glucosamine  (cytosol)
   Genes: 556264.3.peg.993

Genes: 556264.3.peg.1089, 556264.3.peg.1986, 556264.3.peg.1090, 556264.3.peg.1697, 556264.3.peg.1088, 556264.3.peg.239, 556264.3.279.peg, 556264.3.peg.2219, 556264.3.peg.1200, 556264.3.peg.1693, 556264.3.peg.2002, 556264.3.peg.993, 556264.3.1806_5_4.peg